# Pentose phosphate pathway - Helicobacter pylori 52
KEGG pathway hpz00030
Organism: Helicobacter pylori 52 (Prokaryotes > Bacteria > Campylobacterota > Helicobacter)
The steps and any description are KEGG's general ones. This genome's genes are matched to them by orthology.
Class: Metabolism > Carbohydrate metabolism

## Pentose phosphate pathway, non-oxidative phase, fructose-6P => ribose-5P (module M00007, complete in this genome)
Step 1: D-Fructose 6-phosphate + D-Glyceraldehyde 3-phosphate <=> D-Erythrose 4-phosphate + D-Xylulose 5-phosphate (R01067, EC 2.2.1.1). Catalysed by transketolase: tktA (HPKB_0365).
Step 2: D-Erythrose 4-phosphate + D-Fructose 6-phosphate <=> Sedoheptulose 7-phosphate + D-Glyceraldehyde 3-phosphate. Sedoheptulose 7-phosphate + D-Glyceraldehyde 3-phosphate <=> D-Erythrose 4-phosphate + D-Fructose 6-phosphate (R08575, EC 2.2.1.2). Catalysed by transaldolase: HPKB_1399.
Step 3: Sedoheptulose 7-phosphate + D-Glyceraldehyde 3-phosphate <=> D-Ribose 5-phosphate + D-Xylulose 5-phosphate (R01641, EC 2.2.1.1). Catalysed by transketolase: tktA.
Step 4: D-Xylulose 5-phosphate <=> D-Ribulose 5-phosphate. D-Ribulose 5-phosphate <=> D-Xylulose 5-phosphate (R01529, EC 5.1.3.1). Catalysed by ribulose-phosphate 3-epimerase: rpe (HPKB_1453).
Step 5: D-Ribulose 5-phosphate <=> D-Ribose 5-phosphate. D-Ribose 5-phosphate <=> D-Ribulose 5-phosphate (R01056, EC 5.3.1.6). Catalysed by ribose 5-phosphate isomerase B: rpiB (HPKB_0770).

## Entner-Doudoroff pathway, glucose-6P => glyceraldehyde-3P + pyruvate (module M00008, complete in this genome)
Step 1: beta-D-Glucose 6-phosphate => D-Glucono-1,5-lactone 6-phosphate. beta-D-Glucose 6-phosphate + NADP+ <=> D-Glucono-1,5-lactone 6-phosphate + NADPH + H+ (R02736, EC 1.1.1.363, 1.1.1.49). Catalysed by glucose-6-phosphate 1-dehydrogenase: HPKB_1031.
Step 2: D-Glucono-1,5-lactone 6-phosphate => 6-Phospho-D-gluconate. D-Glucono-1,5-lactone 6-phosphate + H2O <=> 6-Phospho-D-gluconate (R02035, EC 3.1.1.31). Catalysed by 6-phosphogluconolactonase: pgl (HPKB_1032).
Step 3: 6-Phospho-D-gluconate => 2-Dehydro-3-deoxy-6-phospho-D-gluconate. 6-Phospho-D-gluconate <=> 2-Dehydro-3-deoxy-6-phospho-D-gluconate + H2O (R02036, EC 4.2.1.12). Catalysed by phosphogluconate dehydratase: edd (HPKB_1030).
Step 4: 2-Dehydro-3-deoxy-6-phospho-D-gluconate <=> D-Glyceraldehyde 3-phosphate + Pyruvate (R05605, EC 4.1.2.14). Catalysed by 2-dehydro-3-deoxyphosphogluconate aldolase / (4S)-4-hydroxy-2-oxoglutarate aldolase: HPKB_1029.

## Pentose phosphate pathway (Pentose phosphate cycle) (module M00004, partly present)
Step 1: beta-D-Glucose 6-phosphate => D-Glucono-1,5-lactone 6-phosphate. Reaction R02736 (HPKB_1031), as in step 1 of module M00008. Alternatively: beta-D-Glucose 6-phosphate + NAD+ <=> D-Glucono-1,5-lactone 6-phosphate + NADH + H+ (R10907, EC 1.1.1.363). Catalysed by glucose-6-phosphate 1-dehydrogenase: HPKB_1031.
Step 2: D-Glucono-1,5-lactone 6-phosphate => 6-Phospho-D-gluconate. Reaction R02035 (pgl), as in step 2 of module M00008.
Step 3: 6-Phospho-D-gluconate => D-Ribulose 5-phosphate. Reaction R01528 or R10221. No gene is listed for this step.
Step 4: D-Ribulose 5-phosphate <=> D-Xylulose 5-phosphate. Reaction R01529 (rpe), as in step 4 of module M00007.
Step 5: From the product of step 3: D-Ribulose 5-phosphate <=> D-Ribose 5-phosphate. Reaction R01056 (rpiB), as in step 5 of module M00007.
Step 6: D-Ribose 5-phosphate + D-Xylulose 5-phosphate <=> Sedoheptulose 7-phosphate + D-Glyceraldehyde 3-phosphate. Reaction R01641 (tktA), as in step 3 of module M00007.
Step 7: Sedoheptulose 7-phosphate + D-Glyceraldehyde 3-phosphate <=> D-Erythrose 4-phosphate + D-Fructose 6-phosphate. Reaction R08575 (HPKB_1399), as in step 2 of module M00007.
Step 8: D-Erythrose 4-phosphate + D-Xylulose 5-phosphate <=> D-Fructose 6-phosphate + D-Glyceraldehyde 3-phosphate. Reaction R01067 (tktA), as in step 1 of module M00007.
Step 9: D-Fructose 6-phosphate <=> alpha-D-Glucose 6-phosphate. alpha-D-Glucose 6-phosphate <=> D-Fructose 6-phosphate (R13199, EC 5.3.1.9). Catalysed by glucose-6-phosphate isomerase: HPKB_1096.
Step 10: alpha-D-Glucose 6-phosphate <=> beta-D-Glucose 6-phosphate (R02739, EC 5.3.1.9). Catalysed by glucose-6-phosphate isomerase: HPKB_1096.

## Further reactions
* D-Fructose 1,6-bisphosphate <=> D-Glyceraldehyde 3-phosphate. D-Fructose 1,6-bisphosphate <=> Glycerone phosphate + D-Glyceraldehyde 3-phosphate (R01068, EC 4.1.2.13). Catalysed by fructose-bisphosphate aldolase, class II: fba (HPKB_0183).
* D-Ribose 5-phosphate <=> 5-Phospho-alpha-D-ribose 1-diphosphate. ATP + D-Ribose 5-phosphate <=> AMP + 5-Phospho-alpha-D-ribose 1-diphosphate (R01049, EC 2.7.6.1). Catalysed by ribose-phosphate pyrophosphokinase: prsA (HPKB_0606).
* D-Fructose 1,6-bisphosphate => D-Fructose 6-phosphate. D-Fructose 1,6-bisphosphate + H2O <=> D-Fructose 6-phosphate + Orthophosphate (R00762, EC 3.1.3.11). Catalysed by fructose-1,6-bisphosphatase I: HPKB_1454.
* alpha-D-Glucose 6-phosphate <=> beta-D-Fructose 6-phosphate (R02740, EC 5.3.1.9). Catalysed by glucose-6-phosphate isomerase: HPKB_1096.
* alpha-D-Ribose 1-phosphate <=> D-Ribose 5-phosphate (R01057, EC 5.4.2.2). Catalysed by phosphomannomutase / phosphoglucomutase: HPKB_1211.

## Modules complete in this genome
* PRPP biosynthesis, ribose-5P => PRPP (M00005)
* Pentose phosphate pathway, non-oxidative phase, fructose-6P => ribose-5P (M00007)
* Entner-Doudoroff pathway, glucose-6P => glyceraldehyde-3P + pyruvate (M00008)
